Starch and sucrose metabolism in Virgibacillus massiliensis Vm 5
Subsystem of EMBL GEMs Virgibacillus massiliensis Vm 5, a genome-scale metabolic model of Virgibacillus massiliensis Vm 5. It holds 4 reactions and 3 genes.
The model file names no subsystems; reactions are grouped by the subsystem or pathway that their identifiers have in BiGG, VMH, KEGG or MetaCyc, so a group may be only a fragment of its pathway.

1. Beta-glucoside kinase (BGLK)
   ATP + H2O + Cellobiose -> ADP + D-Glucose 6-phosphate + D-Glucose + H+  (cytosol)
   Genes: WP_038242724.1

2. Beta-fructofuranosidase (FFSD1r)
   H2O + Alpha,alpha'-Trehalose 6-phosphate -> D-Fructose + D-Glucose 6-phosphate  (cytosol)
   Genes: WP_021289414.1

3. Maltose 6  phosphate glucosidase (MAL6PG), EC 3.2.1.122
   H2O + Maltose 6'-phosphate -> D-Glucose 6-phosphate + D-Glucose  (cytosol)
   Genes: WP_021289414.1

4. Alpha glucosidase (MALT), EC 3.2.1.20
   H2O + Maltose -> 2 D-Glucose  (cytosol)
   Genes: WP_038242774.1

Genes: WP_038242724.1, WP_021289414.1, WP_038242774.1